One subsystem of Gut microbiome atlas model msp_0649, a genome-scale metabolic model of Acidaminococcus sp. Marseille-P4266 (metagenomic species pangenome msp_0649): 10 reactions.
The model file names no subsystems; reactions are grouped by the subsystem or pathway that their identifiers have in BiGG, VMH, KEGG or MetaCyc, so a group may be only a fragment of its pathway.

1. Acetyl-CoA:acetyl-CoA C-acetyltransferase, EC 2.3.1.16, 2.3.1.9
   CoA + Acetoacetyl-CoA -> 2 Acetyl-CoA  (cytosol)

2. Palmitoyl-CoA:oxygen 2-oxidoreductase, EC 1.3.3.6, 1.3.99.3, 1.3.99.13, 1.3.99.-
   FADH2 + (2E)-Hexadecenoyl-CoA -> FAD + Palmitoyl-CoA  (cytosol)

3. (S)-3-Hydroxybutanoyl-CoA hydro-lyase, EC 4.2.1.17
   (S)-3-Hydroxybutyryl-CoA <-> H2O + Crotonyl-CoA  (cytosol)

4. Butanoyl-CoA:oxygen 2-oxidoreductase, EC 1.3.3.6, 1.3.99.2, 1.3.99.3, 1.3.99.-
   Crotonyl-CoA + FADH2 -> FAD + Butyryl-CoA  (cytosol)

5. Octanoyl-CoA:oxygen 2-oxidoreductase, EC 1.3.3.6, 1.3.99.3, 1.3.99.13, 1.3.99.-
   FADH2 + (2E)-Octenoyl-CoA -> FAD + Octanoyl-CoA  (cytosol)

6. Lauroyl-CoA:(acceptor) 2,3-oxidoreductase, EC 1.3.3.6, 1.3.99.3, 1.3.99.13, 1.3.99.-
   FADH2 + (2E)-Dodecenoyl-CoA -> FAD + Lauroyl-CoA  (cytosol)

7. Tetradecanoyl-CoA:(acceptor) 2,3-oxidoreductase, EC 1.3.3.6, 1.3.99.3, 1.3.99.13, 1.3.99.-
   FADH2 + (2E)-Tetradecenoyl-CoA -> FAD + Myristoyl-CoA  (cytosol)

8. Hexanoyl-CoA:(acceptor) 2,3-oxidoreductase, EC 1.3.3.6, 1.3.99.2, 1.3.99.3, 1.3.99.13, 1.3.99.-
   FADH2 + (2E)-Hexenoyl-CoA -> FAD + Hexanoyl-CoA  (cytosol)

9. Decanoyl-CoA:(acceptor) 2,3-oxidoreductase, EC 1.3.3.6, 1.3.99.3, 1.3.99.13, 1.3.99.-
   FADH2 + (2E)-Decenoyl-CoA -> FAD + Decanoyl-CoA  (cytosol)

10. primary_alcohol:NAD+ oxidoreductase, EC 1.1.1.1, 1.1.1.71
   NADH + H+ + RCHO -> NAD + 1-Alcohol  (cytosol)

Subsystem: Fatty Acid Degradation